Propanoate metabolism in Staphylococcus saprophyticus
Subsystem of 29385.324 (emmamglass/PATHGENN), a genome-scale metabolic model of Staphylococcus saprophyticus. It holds 6 reactions and 8 genes.
The model file names no subsystems; reactions are grouped by the subsystem or pathway that their identifiers have in BiGG, VMH, KEGG or MetaCyc, so a group may be only a fragment of its pathway.
Identifiers like ssp:SSP2427 are KEGG genes, often of other species, which seem to stand in for this genome's matching genes.

- Lactoyl-CoA + Propionate ⇌ L-Lactate + Propionyl-CoA in the cytosol. Lactoyl-Coa:Propanoate Coa-Transferase (EC 2.8.3.-, 2.8.3.1), encoded by ssp:SSP2427.
- CoA + Propionyladenylate ⇌ AMP + H+ + Propionyl-CoA in the cytosol. Propionyladenylate:Coa Propionyltransferase (EC 6.2.1.1, 6.2.1.17), encoded by ssp:SSP1030 or ssp:SSP2389.
- Phosphate + Propionyl-CoA ⇌ Propionyl phosphate + CoA in the cytosol. PTAALT-RXN (EC 2.3.1.-, 2.3.1.222, 2.3.1.8), encoded by ssp:SSP2124.
- ATP + Propionate ⇌ ADP + Propionyl phosphate in the cytosol. ATP:propanoate phosphotransferase (EC 2.7.2.1, 2.7.2.15), encoded by achr:C2U31_11105 or ssp:SSP1054.
- ATP + Propionate → Propionyladenylate + PPi in the cytosol. ATP:propanoate adenyltransferase (EC 6.2.1.1, 6.2.1.17), encoded by ssp:SSP1030 or ssp:SSP2389.
- 2-Hydroxybutyrate + NAD ⇌ NADH + H+ + 2-Oxobutyrate in the cytosol. 2-Hydroxybutyrate:NAD+ oxidoreductase (EC 1.1.1.27), encoded by ssp:SSP0249 or ssp:SSP1001.

Genes: ssp:SSP2427, ssp:SSP1030, ssp:SSP2389, ssp:SSP2124, ssp:SSP0249, ssp:SSP1001, achr:C2U31_11105, ssp:SSP1054